BOFsensitivity_HTf1 (jdtibochab/sensitivityAnalysis): Lipoic acid metabolism
Organism: an organism or community that the file does not name
4 reactions and 2 genes.

reaction | equation | compartment | EC | gene rule | PMID
lipoic acid synthetase (octanoyl-ACP) | 2 S-Adenosyl-L-methionine + 2 Reduced ferredoxin + Octanoyl-ACP (n-C8:0ACP) + 2 Sulfur → 2 Oxidized ferredoxin + 2 L-Methionine + 2 5-Deoxyadenosine + Lipoyl-[acyl carrier protein] | chloroplast | 2.8.1.8 | maker_Scaffold_526-snap-gene-0.53 | -
lipoyl(octanoyl) transferase (protein N6-octanoyltransferase) | Lipoyl-[acyl carrier protein] + Apoprotein → acyl carrier protein + Protein N6-(lipoyl)lysine | chloroplast | 2.3.1.181 | genemark_Scaffold_1280-abinit-gene-0.38 | -
lipoyl(octanoyl) transferase (protein N6-lipoyltransferase) | Octanoyl-ACP (n-C8:0ACP) + Apoprotein → acyl carrier protein + Protein N6-(octanoyl)lysine | chloroplast | 2.3.1.181 | genemark_Scaffold_1280-abinit-gene-0.38 | -
lipoic acid synthetase (protein N6-(octanoyl)lysine) | 2 S-Adenosyl-L-methionine + 2 Reduced ferredoxin + 2 Sulfur + Protein N6-(octanoyl)lysine → 2 Oxidized ferredoxin + 2 L-Methionine + 2 5-Deoxyadenosine + Protein N6-(lipoyl)lysine | chloroplast | 2.8.1.8 | maker_Scaffold_526-snap-gene-0.53 | -